# Pyruvate metabolism - Neisseria mucosa ATCC 19696
KEGG pathway nmj00620
Organism: Neisseria mucosa ATCC 19696 (Prokaryotes > Bacteria > Betaproteobacteria > Neisseria)
Derived from the reference map by orthology, which does not show that the pathway is active here.
Class: Metabolism > Carbohydrate metabolism

[Pyruvate oxidation, pyruvate => acetyl-CoA (module M00307, complete in this genome)]
(1) Pyruvate + Thiamin diphosphate => 2-(alpha-Hydroxyethyl)thiamine diphosphate. Pyruvate + Thiamin diphosphate <=> 2-(alpha-Hydroxyethyl)thiamine diphosphate + CO2 (R00014, EC 1.2.4.1). Catalysed by pyruvate dehydrogenase E1 component: aceE (NM96_04015).
(2) 2-(alpha-Hydroxyethyl)thiamine diphosphate + Enzyme N6-(lipoyl)lysine <=> [Dihydrolipoyllysine-residue acetyltransferase] S-acetyldihydrolipoyllysine + Thiamin diphosphate (R03270, EC 1.2.4.1). Catalysed by pyruvate dehydrogenase E1 component: aceE.
(3) [Dihydrolipoyllysine-residue acetyltransferase] S-acetyldihydrolipoyllysine <=> Acetyl-CoA + Enzyme N6-(dihydrolipoyl)lysine. Acetyl-CoA + Enzyme N6-(dihydrolipoyl)lysine <=> CoA + [Dihydrolipoyllysine-residue acetyltransferase] S-acetyldihydrolipoyllysine (R02569, EC 2.3.1.12). Catalysed by pyruvate dehydrogenase E2 component (dihydrolipoyllysine-residue acetyltransferase): aceF (NM96_04025).
- Alternative to steps 1-3: Pyruvate => Acetyl-CoA. Pyruvate + CoA + NAD+ <=> Acetyl-CoA + CO2 + NADH + H+ (R00209, EC 1.2.1.104). Catalysed by pyruvate dehydrogenase E1 component: aceE; dihydrolipoyl dehydrogenase: lpdA (NM96_04030), lpdA (NM96_06930), NM96_08060; pyruvate dehydrogenase E2 component (dihydrolipoyllysine-residue acetyltransferase): aceF.
(4) Enzyme N6-(dihydrolipoyl)lysine <=> Enzyme N6-(lipoyl)lysine. Enzyme N6-(dihydrolipoyl)lysine + NAD+ <=> Enzyme N6-(lipoyl)lysine + NADH + H+ (R07618, EC 1.8.1.4). Catalysed by dihydrolipoyl dehydrogenase: lpdA, NM96_08060.

[Phosphate acetyltransferase-acetate kinase pathway, acetyl-CoA => acetate (module M00579, complete in this genome)]
(1) Acetyl-CoA <=> Acetyl phosphate. Acetyl-CoA + Orthophosphate <=> CoA + Acetyl phosphate (R00230, EC 2.3.1.8). Catalysed by phosphate acetyltransferase: NM96_07735.
(2) Acetyl phosphate <=> Acetate. ATP + Acetate <=> ADP + Acetyl phosphate (R00315, EC 2.7.2.1). Catalysed by acetate kinase: NM96_01815, NM96_13360.

[CAM (Crassulacean acid metabolism), dark (module M00168, complete in this genome)]
(1) Phosphoenolpyruvate + CO2 => Oxaloacetate. Orthophosphate + Oxaloacetate <=> H2O + Phosphoenolpyruvate + CO2 (R00345, EC 4.1.1.31). Catalysed by phosphoenolpyruvate carboxylase: NM96_13255.
(2) Oxaloacetate <=> (S)-Malate. (S)-Malate + NAD+ <=> Oxaloacetate + NADH + H+ (R00342, EC 1.1.1.37). Catalysed by malate dehydrogenase: NM96_05755.

[Further reactions]
- (S)-Malate <=> Pyruvate + CO2. (S)-Malate + NADP+ <=> Pyruvate + CO2 + NADPH + H+ (R00216, EC 1.1.1.40). Catalysed by malate dehydrogenase (oxaloacetate-decarboxylating)(NADP+): NM96_08940.
- Pyruvate <=> Phosphoenolpyruvate. ATP + Pyruvate + H2O <=> AMP + Phosphoenolpyruvate + Orthophosphate (R00199, EC 2.7.9.2). Catalysed by pyruvate, water dikinase: NM96_04475, NM96_05860.
- Phosphoenolpyruvate => Pyruvate. ATP + Pyruvate <=> ADP + Phosphoenolpyruvate (R00200, EC 2.7.1.40). Catalysed by pyruvate kinase: pyk (NM96_12050).
- Acetyl-CoA + Formate <=> Pyruvate. Acetyl-CoA + Formate <=> CoA + Pyruvate (R00212, EC 2.3.1.54). Catalysed by formate C-acetyltransferase: pflB (NM96_05405).
- Acetyl-CoA => Malonyl-CoA. ATP + Acetyl-CoA + HCO3- <=> ADP + Orthophosphate + Malonyl-CoA (R00742, EC 6.4.1.2). Catalysed by acetyl-CoA carboxylase, biotin carboxylase subunit: accC (NM96_09065); acetyl-CoA carboxylase carboxyl transferase subunit alpha: NM96_05680; acetyl-CoA carboxylase carboxyl transferase subunit beta: NM96_01700; acetyl-CoA carboxylase biotin carboxyl carrier protein: NM96_09055.
- Acetyl-CoA => alpha-Isopropylmalate. alpha-Isopropylmalate + CoA <=> Acetyl-CoA + 3-Methyl-2-oxobutanoic acid + H2O (R01213, EC 2.3.3.13). Catalysed by 2-isopropylmalate synthase: NM96_04145.
- Pyruvate <=> (R)-Lactate. (R)-Lactate + Quinone <=> Pyruvate + Hydroquinone (R11591, EC 1.1.5.12). Catalysed by D-lactate dehydrogenase (quinone): NM96_06605.
- (R)-Lactate <=> Pyruvate. (R)-Lactate + NAD+ <=> Pyruvate + NADH + H+ (R00704, EC 1.1.1.28). Catalysed by D-lactate dehydrogenase (quinone): NM96_06605.
- Phosphoenolpyruvate => Pyruvate. Nucleoside triphosphate + Pyruvate <=> NDP + Phosphoenolpyruvate (R02320, EC 2.7.1.40). Catalysed by pyruvate kinase: pyk.
- (S)-Malate <=> Fumarate. (S)-Malate <=> Fumarate + H2O (R01082, EC 4.2.1.2). Catalysed by fumarate hydratase, class I: NM96_08105; fumarate hydratase, class II: fumC (NM96_02255).
- (S)-Malate <=> Oxaloacetate. (S)-Malate + FAD <=> Oxaloacetate + FADH2 (R01257, EC 1.1.5.4). Catalysed by malate dehydrogenase (quinone): NM96_12500.
- (S)-Lactate => Pyruvate. (S)-Lactate + 2 Ferricytochrome c <=> Pyruvate + 2 Ferrocytochrome c + 2 H+ (R00196, EC 1.1.2.3). Catalysed by L-lactate dehydrogenase (cytochrome): NM96_05655.
- (S)-Lactate <=> Pyruvate. (S)-Lactate + NAD+ <=> Pyruvate + NADH + H+ (R00703, EC 1.1.1.27). Catalysed by L-lactate dehydrogenase: NM96_01945.
- Acetaldehyde <=> Acetyl-CoA. Acetaldehyde + CoA + NAD+ <=> Acetyl-CoA + NADH + H+ (R00228, EC 1.2.1.10). Catalysed by acetaldehyde dehydrogenase / alcohol dehydrogenase: NM96_12620.
- Acetaldehyde <=> Acetate. Acetaldehyde + NAD+ + H2O <=> Acetate + NADH + H+ (R00710, EC 1.2.1.3). Catalysed by aldehyde dehydrogenase (NAD+): NM96_00780.
- Ethanol <=> Acetaldehyde. Ethanol + NAD+ <=> Acetaldehyde + NADH + H+ (R00754, EC 1.1.1.1). Catalysed by S-(hydroxymethyl)glutathione dehydrogenase / alcohol dehydrogenase: NM96_02780; acetaldehyde dehydrogenase / alcohol dehydrogenase: NM96_12620; alcohol dehydrogenase, propanol-preferring: NM96_00785.
- (R)-S-Lactoylglutathione => (R)-Lactate. (R)-S-Lactoylglutathione + H2O <=> Glutathione + (R)-Lactate (R01736, EC 3.1.2.6). Catalysed by hydroxyacylglutathione hydrolase: gloB (NM96_02070), NM96_11770.
- Methylglyoxal => Pyruvate. Methylglyoxal + NAD+ + H2O <=> Pyruvate + NADH + H+ (R00203, EC 1.2.1.22). Catalysed by lactaldehyde dehydrogenase / glycolaldehyde dehydrogenase: NM96_10710.
- (S)-Lactaldehyde => (S)-Lactate. (S)-Lactaldehyde + NAD+ + H2O <=> (S)-Lactate + NADH + H+ (R01446, EC 1.2.1.22). Catalysed by lactaldehyde dehydrogenase / glycolaldehyde dehydrogenase: NM96_10710.
- (R)-S-Lactoylglutathione <=> Methylglyoxal. (R)-S-Lactoylglutathione <=> Glutathione + Methylglyoxal (R02530, EC 4.4.1.5). Catalysed by lactoylglutathione lyase: gloA (NM96_02245).

[Modules complete in this genome]
- Phosphate acetyltransferase-acetate kinase pathway, acetyl-CoA => acetate (M00579)
- CAM (Crassulacean acid metabolism), dark (M00168)
- Pyruvate oxidation, pyruvate => acetyl-CoA (M00307)
